Pathway: Sulfur relay system - Streptomyces sp. WP-1
KEGG pathway strw04122
Organism: Streptomyces sp. WP-1 (Prokaryotes > Bacteria > Actinomycetota > Streptomyces)
Genes are placed on KEGG's reference pathway by orthology. The organism may not use every step.
Only part of this genome's gene assignments is listed here.
Class: Genetic Information Processing > Folding, sorting and degradation

Genes:
  mnmA (QHG49_11205): tRNA-uridine 2-sulfurtransferase [K00566; EC 2.8.1.13]
  QHG49_09450: sulfurtransferase [K01011; EC 2.8.1.1, 2.8.1.2]
  QHG49_18935: sulfurtransferase [K01011; EC 2.8.1.1, 2.8.1.2]
  thiS (QHG49_25605): sulfur carrier protein [K03154]
  moaC (QHG49_20375): cyclic pyranopterin monophosphate synthase [K03637; EC 4.6.1.17]
  moaA (QHG49_27030): GTP 3',8-cyclase [K03639; EC 4.1.99.22]
  moeZ (QHG49_12710): sulfur-carrier protein adenylyltransferase/sulfurtransferase [K21147; EC 2.7.7.80, 2.7.7.-, 2.8.1.11, 2.8.1.-]
